Glutamate metabolism in Peptostreptococcus stomatis DSM 17678
Subsystem of Peptostreptococcus_stomatis_DSM_17678 (opencobra/cobratoolbox), a genome-scale metabolic model of Peptostreptococcus stomatis DSM 17678. It holds 6 reactions and 6 genes.

1. glutamate racemase, EC 5.1.1.3
   D-Glutamate ⇌ L-glutamate(1-)  (cytosol)
   Genes: 596315.3.peg.88

2. glutamine synthetase, EC 6.3.1.2
   Ammonium + L-glutamate(1-) + ATP → H+ + ADP + phosphate + L-glutamine  (cytosol)
   Genes: 596315.3.peg.127

3. L-Glutamate:NADP+ oxidoreductase (transaminating)
   2 L-glutamate(1-) + NADP+ ⇌ H+ + 2-Oxoglutarate + NADPH + L-glutamine  (cytosol)
   Genes: unknown gene and g.2602.peg.1685

4. glutamate synthase (NADPH), EC 1.4.1.13
   H+ + 2-Oxoglutarate + NADPH + L-glutamine → 2 L-glutamate(1-) + NADP+  (cytosol)
   Genes: 596315.3.peg.855

5. Glutamate Decarboxylase, EC 4.1.1.15
   H+ + L-glutamate(1-) → CO2 + 4-Aminobutanoate  (cytosol)
   Genes: g.2602.peg.1172

6. glutamate dehydrogenase (NAD), EC 1.4.1.2, 1.4.1.3, 1.4.1.4
   H2O + L-glutamate(1-) + NAD+ → H+ + Ammonium + 2-Oxoglutarate + NADH  (cytosol)
   Genes: 596315.3.peg.556

Genes: 596315.3.peg.127, g.2602.peg.1172, 596315.3.peg.556, g.2602.peg.1685, 596315.3.peg.88, 596315.3.peg.855